A KEGG organism pathway
Organism: Salmonella enterica subsp. enterica serovar Enteritidis EC20090193 (Prokaryotes > Bacteria > Enterobacteria > Salmonella) (part 2 of 2)
Genes are placed on KEGG's reference pathway by orthology. The organism may not use every step.

[Further reactions]
- 2-Oxoglutarate <=> Succinyl-CoA. 2-Oxoglutarate + CoA + NAD+ <=> Succinyl-CoA + CO2 + NADH + H+ (R08549, EC 1.2.1.105). Catalysed by 2-oxoglutarate dehydrogenase E1 component: AU37_03530; dihydrolipoyl dehydrogenase: AU37_00780; 2-oxoglutarate dehydrogenase E2 component (dihydrolipoamide succinyltransferase): AU37_03535.
- 4-Aminobutanoate <=> Succinate semialdehyde. 4-Aminobutanoate + 2-Oxoglutarate <=> Succinate semialdehyde + L-Glutamate (R01648, EC 2.6.1.19). Catalysed by 4-aminobutyrate aminotransferase / (S)-3-amino-2-methylpropionate transaminase / 5-aminovalerate transaminase: AU37_13385.
- L-Glutamate <=> L-Glutamyl-tRNA(Glu). tRNA(Glu) + L-Glutamate + ATP <=> L-Glutamyl-tRNA(Glu) + Diphosphate + AMP (R05578, EC 6.1.1.17). Catalysed by glutamyl-tRNA synthetase: gltX (AU37_12160).
- L-Glutamyl-tRNA(Glu) <=> (S)-4-Amino-5-oxopentanoate. L-Glutamyl-tRNA(Glu) + NADPH + H+ <=> (S)-4-Amino-5-oxopentanoate + tRNA(Glu) + NADP+ (R04109, EC 1.2.1.70). Catalysed by glutamyl-tRNA reductase: hemA (AU37_06470).
- (S)-4-Amino-5-oxopentanoate <=> 5-Aminolevulinate. 5-Aminolevulinate <=> (S)-4-Amino-5-oxopentanoate (R02272, EC 5.4.3.8). Catalysed by glutamate-1-semialdehyde 2,1-aminomutase: AU37_01030.
- 5-Aminolevulinate <=> Porphobilinogen. 2 5-Aminolevulinate <=> Porphobilinogen + 2 H2O (R00036, EC 4.2.1.24). Catalysed by porphobilinogen synthase: AU37_01790.
- Porphobilinogen <=> Hydroxymethylbilane. 4 Porphobilinogen + H2O <=> Hydroxymethylbilane + 4 Ammonia (R00084, EC 2.5.1.61). Catalysed by hydroxymethylbilane synthase: hemC (AU37_19310).
- Hydroxymethylbilane <=> Uroporphyrinogen III. Hydroxymethylbilane <=> Uroporphyrinogen III + H2O (R03165, EC 4.2.1.75). Catalysed by uroporphyrinogen-III synthase: hemD (AU37_19305).
- Uroporphyrinogen III <=> Precorrin 2. 2 S-Adenosyl-L-methionine + Uroporphyrinogen III <=> 2 S-Adenosyl-L-homocysteine + Precorrin 2 (R03194, EC 2.1.1.107). Catalysed by uroporphyrin-III C-methyltransferase / precorrin-2 dehydrogenase / sirohydrochlorin ferrochelatase: cysG (AU37_17050); uroporphyrin-III C-methyltransferase: AU37_19300.
- Precorrin 2 <=> Sirohydrochlorin. Precorrin 2 + NAD+ <=> Sirohydrochlorin + NADH + H+ (R03947, EC 1.3.1.76). Catalysed by uroporphyrin-III C-methyltransferase / precorrin-2 dehydrogenase / sirohydrochlorin ferrochelatase: cysG.
- Isocitrate <=> Glyoxylate. Isocitrate <=> Succinate + Glyoxylate (R00479, EC 4.1.3.1). Catalysed by isocitrate/methylisocitrate lyase: AU37_20555.
- 3-Phospho-D-glycerate <=> 3-Phosphonooxypyruvate. 3-Phospho-D-glycerate + NAD+ <=> 3-Phosphonooxypyruvate + NADH + H+ (R01513, EC 1.1.1.95). Catalysed by D-3-phosphoglycerate dehydrogenase / 2-oxoglutarate reductase: AU37_14775.
- Glycerone phosphate <=> Methylglyoxal. Glycerone phosphate <=> Methylglyoxal + Orthophosphate (R01016, EC 4.2.3.3). Catalysed by methylglyoxal synthase: mgsA (AU37_04850).
- D-Ribose 5-phosphate <=> 5-Phospho-alpha-D-ribose 1-diphosphate. ATP + D-Ribose 5-phosphate <=> AMP + 5-Phospho-alpha-D-ribose 1-diphosphate (R01049, EC 2.7.6.1). Catalysed by ribose-phosphate pyrophosphokinase: AU37_06455.
- Glutaconyl-1-CoA <=> Crotonoyl-CoA. Glutaconyl-1-CoA <=> Crotonoyl-CoA + CO2 (R03028, EC 1.3.8.6, 7.2.4.5). Catalysed by carboxybiotin decarboxylase: AU37_00270, AU37_03700, AU37_16425.
- L-Serine <=> O-Acetyl-L-serine. L-Serine + Acetyl-CoA <=> O-Acetyl-L-serine + CoA (R00586, EC 2.3.1.30). Catalysed by serine O-acetyltransferase: cysE (AU37_18175).
- Hydrogen sulfide + O-Acetyl-L-serine <=> Acetate + L-Cysteine. O-Acetyl-L-serine + Hydrogen sulfide <=> L-Cysteine + Acetate (R00897, EC 2.5.1.47). Catalysed by cysteine synthase: AU37_02240, AU37_12240.
- L-Serine <=> 5,10-Methylenetetrahydromethanopterin. L-Serine + 5,6,7,8-Tetrahydromethanopterin <=> 5,10-Methylenetetrahydromethanopterin + Glycine + H2O (R09099, EC 2.1.2.1). Catalysed by glycine hydroxymethyltransferase: AU37_12855, glyA.
- 2-Phospho-D-glycerate <=> 3-Phospho-D-glycerate (R01518, EC 5.4.2.11, 5.4.2.12). Catalysed by 2,3-bisphosphoglycerate-dependent phosphoglycerate mutase: gpmA (AU37_03720); 2,3-bisphosphoglycerate-independent phosphoglycerate mutase: AU37_18200; 2,3-bisphosphoglycerate-dependent phosphoglycerate mutase: AU37_22425.
- alpha-D-Glucose 6-phosphate <=> beta-D-Fructose 6-phosphate (R02740, EC 5.3.1.9). Catalysed by glucose-6-phosphate isomerase: pgi.
- 4-Maleylacetoacetate <=> 4-Fumarylacetoacetate (R03181, EC 5.2.1.2). Catalysed by maleylacetoacetate isomerase: AU37_10975.
- 2,5-Dihydroxybenzoate <=> Maleylpyruvate. 2,5-Dihydroxybenzoate + Oxygen <=> Maleylpyruvate (R02656, EC 1.13.11.4). Catalysed by gentisate 1,2-dioxygenase: AU37_10985.
- 3-Fumarylpyruvate <=> Fumarate + Pyruvate. 3-Fumarylpyruvate + H2O <=> Fumarate + Pyruvate (R01085, EC 3.7.1.20). Catalysed by fumarylpyruvate hydrolase: AU37_10980.
- 4-Hydroxybenzoate <=> Phenol. 4-Hydroxybenzoate <=> Phenol + CO2 (R01238, EC 4.1.1.61). Catalysed by vanillate/4-hydroxybenzoate decarboxylase subunit C: AU37_14035; flavin prenyltransferase: AU37_11840, AU37_14030; vanillate/4-hydroxybenzoate decarboxylase subunit D: AU37_14040.
- Formate <=> CO2. Formate + NAD+ <=> H+ + CO2 + NADH (R00519, EC 1.17.1.9). Catalysed by formate dehydrogenase major subunit: AU37_19785, AU37_19790; formate dehydrogenase iron-sulfur subunit: AU37_19780; formate dehydrogenase subunit gamma: AU37_19775.
- 3-Hydroxybenzoate <=> 2,5-Dihydroxybenzoate. 3-Hydroxybenzoate + Oxygen + NADH + H+ <=> 2,5-Dihydroxybenzoate + NAD+ + H2O (R02589, EC 1.14.13.24). Catalysed by 3-hydroxybenzoate 6-monooxygenase: AU37_10970.
- S-(Hydroxymethyl)glutathione <=> S-Formylglutathione. S-(Hydroxymethyl)glutathione + NAD+ <=> S-Formylglutathione + NADH + H+ (R06983, EC 1.1.1.284). Catalysed by S-(hydroxymethyl)glutathione dehydrogenase / alcohol dehydrogenase: AU37_07360.
- S-Formylglutathione <=> Formate. S-Formylglutathione + H2O <=> Formate + Glutathione (R00527, EC 3.1.2.12). Catalysed by S-formylglutathione hydrolase: AU37_11065.
- D-Gluconic acid <=> 6-Phospho-D-gluconate. ATP + D-Gluconic acid <=> ADP + 6-Phospho-D-gluconate (R01737, EC 2.7.1.12). Catalysed by gluconokinase: gntK (AU37_17360), idnK (AU37_21870).
- D-Gluconic acid <=> 2-Keto-D-gluconic acid. D-Gluconic acid + NADP+ <=> 2-Keto-D-gluconic acid + NADPH + H+ (R01739, EC 1.1.1.215). Catalysed by glyoxylate/hydroxypyruvate/2-ketogluconate reductase: AU37_17905.
- 2-Dehydro-3-deoxy-D-gluconate <=> (4S)-4,6-Dihydroxy-2,5-dioxohexanoate. 2-Dehydro-3-deoxy-D-gluconate + NAD+ <=> (4S)-4,6-Dihydroxy-2,5-dioxohexanoate + NADH + H+ (R01542, EC 1.1.1.127). Catalysed by 2-dehydro-3-deoxy-D-gluconate 5-dehydrogenase: AU37_14540.
- L-Aspartate 4-semialdehyde <=> (2S,4S)-4-Hydroxy-2,3,4,5-tetrahydrodipicolinate. L-Aspartate 4-semialdehyde + Pyruvate <=> (2S,4S)-4-Hydroxy-2,3,4,5-tetrahydrodipicolinate + H2O (R10147, EC 4.3.3.7). Catalysed by 4-hydroxy-tetrahydrodipicolinate synthase: AU37_12530.
- 2-Oxohept-3-enedioate <=> 2,4-Dihydroxyhept-2-enedioate. 2-Oxohept-3-enedioate + H2O <=> 2,4-Dihydroxyhept-2-enedioate (R04132, EC 4.2.1.-). Catalysed by 2-oxo-hept-3-ene-1,7-dioate hydratase: AU37_04990.
- 3-Hydroxypimeloyl-CoA <=> 3-Oxopimeloyl-CoA. 3-Hydroxypimeloyl-CoA + NAD+ <=> 3-Oxopimeloyl-CoA + NADH + H+ (R05305, EC 1.1.1.35). Catalysed by 3-hydroxyacyl-CoA dehydrogenase / enoyl-CoA hydratase / 3-hydroxybutyryl-CoA epimerase: fadJ; 3-hydroxyacyl-CoA dehydrogenase / enoyl-CoA hydratase / 3-hydroxybutyryl-CoA epimerase / enoyl-CoA isomerase: fadB.
- 3-Oxopimeloyl-CoA <=> Glutaryl-CoA. 3-Oxopimeloyl-CoA + CoA <=> Glutaryl-CoA + Acetyl-CoA (R05586, EC 2.3.1.16). Catalysed by acetyl-CoA acyltransferase: fadI, fadA.
- 5-Hydroxyisourate <=> 5-Hydroxy-2-oxo-4-ureido-2,5-dihydro-1H-imidazole-5-carboxylate. 5-Hydroxyisourate + H2O <=> 5-Hydroxy-2-oxo-4-ureido-2,5-dihydro-1H-imidazole-5-carboxylate (R06601, EC 3.5.2.17). Catalysed by 5-hydroxyisourate hydrolase: AU37_04950.
- (S)-Allantoin <=> Allantoate. (S)-Allantoin + H2O <=> Allantoate (R02425, EC 3.5.2.5). Catalysed by allantoinase: AU37_02565.
- Ammonia <=> L-Glutamine. ATP + L-Glutamate + Ammonia <=> ADP + Orthophosphate + L-Glutamine (R00253, EC 6.3.1.2). Catalysed by glutamine synthetase: glnA (AU37_19635).
- (S)-Ureidoglycolate <=> Oxalureate. (S)-Ureidoglycolate + NAD+ <=> Oxalureate + NADH + H+ (R02935, EC 1.1.1.350). Catalysed by ureidoglycolate dehydrogenase (NAD+): AU37_02590.
- (S)-Ureidoglycolate <=> Oxalureate. (S)-Ureidoglycolate + NADP+ <=> Oxalureate + NADPH + H+ (R02936, EC 1.1.1.154). Catalysed by ureidoglycolate dehydrogenase (NAD+): AU37_02590.
- Allantoate <=> (S)-Ureidoglycine. Allantoate + H2O <=> (S)-Ureidoglycine + Ammonia + CO2 (R02423, EC 3.5.3.9). Catalysed by allantoate deiminase: AU37_02585.
- (S)-Ureidoglycine <=> (S)-Ureidoglycolate. (S)-Ureidoglycine + H2O <=> (S)-Ureidoglycolate + Ammonia (R05554, EC 3.5.3.26). Catalysed by (S)-ureidoglycine aminohydrolase: AU37_02580.
- Dimethyl sulfide <=> Dimethyl sulfoxide. Dimethyl sulfide + Menaquinone + H2O <=> Dimethyl sulfoxide + Menaquinol (R09501, EC 1.8.5.3). Catalysed by anaerobic dimethyl sulfoxide reductase subunit A: AU37_04495, AU37_21075; anaerobic dimethyl sulfoxide reductase subunit B: AU37_04500, AU37_08025, AU37_21080; anaerobic dimethyl sulfoxide reductase subunit C: AU37_04505, AU37_21085.
- 3'-Phosphoadenylyl sulfate <=> Adenylyl sulfate. 3'-Phosphoadenylyl sulfate + H2O <=> Adenylyl sulfate + Orthophosphate (R00508, EC 3.1.3.7). Catalysed by 3'(2'), 5'-bisphosphate nucleotidase: AU37_21565.
- O-Succinyl-L-homoserine + Hydrogen sulfide <=> L-Homocysteine + Succinate (R01288, EC 2.5.1.48). Catalysed by cystathionine gamma-synthase: AU37_20120.
- Hydrogen sulfide <=> Sulfite. Sulfite + 3 NADH + 3 H+ <=> Hydrogen sulfide + 3 NAD+ + 3 H2O (R10146). Catalysed by anaerobic sulfite reductase subunit C: AU37_12830; anaerobic sulfite reductase subunit A: AU37_12820; anaerobic sulfite reductase subunit B: AU37_12825.
- Thiosulfate <=> Sulfite. Thiosulfate + Cyanide ion <=> Sulfite + Thiocyanate (R01931, EC 2.8.1.1). Catalysed by thiosulfate/3-mercaptopyruvate sulfurtransferase: sseA (AU37_12745); thiosulfate sulfurtransferase: glpE (AU37_17280); thiosulfate sulfurtransferase: AU37_06930.
- Thiosulfate <=> Hydrogen sulfide. Thiosulfate + Menaquinol <=> Sulfite + Hydrogen sulfide + Menaquinone (R10149, EC 1.8.5.5). Catalysed by thiosulfate reductase / polysulfide reductase chain A: AU37_10420; thiosulfate reductase electron transport protein: AU37_10415; thiosulfate reductase cytochrome b subunit: AU37_10410.
- Thiosulfate <=> Tetrathionate. Tetrathionate + 2 e- <=> 2 Thiosulfate (R10150). Catalysed by tetrathionate reductase subunit A: AU37_08615; tetrathionate reductase subunit B: AU37_08605; tetrathionate reductase subunit C: AU37_08610.
- Carbamoyl phosphate <=> Ammonia + CO2. ATP + Ammonia + HCO3- <=> ADP + Carbamoyl phosphate + H2O (R00150, EC 2.7.2.2). Catalysed by carbamate kinase: AU37_02610, AU37_21775.
- D-Glucose 1-phosphate <=> UDP-glucose. UTP + D-Glucose 1-phosphate <=> Diphosphate + UDP-glucose (R00289, EC 2.7.7.9). Catalysed by UTP--glucose-1-phosphate uridylyltransferase: AU37_06600, AU37_10595.
- UDP-glucose <=> UDP-glucuronate. UDP-glucose + H2O + 2 NAD+ <=> UDP-glucuronate + 2 NADH + 2 H+ (R00286, EC 1.1.1.22). Catalysed by UDPglucose 6-dehydrogenase: AU37_10500.
- O-Phospho-L-serine <=> L-Serine. O-Phospho-L-serine + H2O <=> L-Serine + Orthophosphate (R00582, EC 3.1.3.3). Catalysed by phosphoserine phosphatase: serB (AU37_22390).
- (R)-Lactate <=> Pyruvate. (R)-Lactate + NAD+ <=> Pyruvate + NADH + H+ (R00704, EC 1.1.1.28). Catalysed by D-lactate dehydrogenase (quinone): AU37_10930; D-lactate dehydrogenase: AU37_07245.
- Ethanol <=> Acetaldehyde. Ethanol + NADP+ <=> Acetaldehyde + NADPH + H+ (R00746, EC 1.1.1.2). Catalysed by alcohol/geraniol dehydrogenase (NADP+): AU37_21875.
- Ethanol <=> Acetaldehyde. Ethanol + NAD+ <=> Acetaldehyde + NADH + H+ (R00754, EC 1.1.1.1). Catalysed by alcohol dehydrogenase: AU37_19835; S-(hydroxymethyl)glutathione dehydrogenase / alcohol dehydrogenase: AU37_07360; alcohol dehydrogenase: AU37_12395; acetaldehyde dehydrogenase / alcohol dehydrogenase: AU37_06615; alcohol dehydrogenase, propanol-preferring: adhP (AU37_07685).
- D-Fructose 1-phosphate <=> Glycerone phosphate. D-Fructose 1-phosphate <=> Glycerone phosphate + D-Glyceraldehyde (R02568, EC 4.1.2.13). Catalysed by fructose-bisphosphate aldolase, class II: AU37_14805; fructose-bisphosphate aldolase, class I: AU37_10795.
- D-Glucose 1-phosphate <=> alpha-D-Glucose. D-Glucose 1-phosphate + H2O <=> alpha-D-Glucose + Orthophosphate (R00947, EC 3.1.3.10). Catalysed by glucose-1-phosphatase: AU37_19725.
- alpha-D-Glucose <=> beta-D-Glucose (R01602, EC 5.1.3.3). Catalysed by aldose 1-epimerase: galM (AU37_03725), AU37_19695.
- beta-D-Glucose <=> beta-D-Glucose 6-phosphate. ATP + beta-D-Glucose <=> ADP + beta-D-Glucose 6-phosphate (R01600, EC 2.7.1.2). Catalysed by glucokinase: glk (AU37_12105).
- alpha-D-Glucose <=> alpha-D-Glucose 6-phosphate. ATP + alpha-D-Glucose <=> ADP + alpha-D-Glucose 6-phosphate (R01786, EC 2.7.1.2). Catalysed by glucokinase: glk.
- D-Glucose 1-phosphate <=> alpha-D-Glucose 6-phosphate (R00959, EC 5.4.2.2). Catalysed by phosphoglucomutase: AU37_03405.
- Butanal <=> Butanoyl-CoA. Butanal + CoA + NAD+ <=> Butanoyl-CoA + NADH + H+ (R01172, EC 1.2.1.10). Catalysed by acetaldehyde dehydrogenase / alcohol dehydrogenase: AU37_06615.
- Benzoyl phosphate <=> Benzoate. Benzoyl phosphate + H2O <=> Benzoate + Orthophosphate (R01421, EC 3.6.1.7). Catalysed by acylphosphatase: AU37_04885.
- D-Glucuronate <=> D-Fructuronate (R01482, EC 5.3.1.12). Catalysed by glucuronate isomerase: AU37_15160.
- Pyridoxamine <=> Pyridoxal. Pyridoxamine + H2O + Oxygen <=> Pyridoxal + Ammonia + Hydrogen peroxide (R01710, EC 1.4.3.5). Catalysed by pyridoxamine 5'-phosphate oxidase: AU37_08280.
- Pyridoxine <=> Pyridoxal. Pyridoxine + Oxygen <=> Pyridoxal + Hydrogen peroxide (R01711, EC 1.4.3.5). Catalysed by pyridoxamine 5'-phosphate oxidase: AU37_08280.
- L-Homoserine <=> O-Phospho-L-homoserine. ATP + L-Homoserine <=> ADP + O-Phospho-L-homoserine (R01771, EC 2.7.1.39). Catalysed by homoserine kinase: AU37_22505.
- O-Phospho-L-homoserine <=> L-Threonine. O-Phospho-L-homoserine + H2O <=> L-Threonine + Orthophosphate (R01466, EC 4.2.3.1). Catalysed by threonine synthase: AU37_00010.
- L-Threonine <=> Glycine. L-Threonine <=> Glycine + Acetaldehyde (R00751, EC 4.1.2.48). Catalysed by threonine aldolase: AU37_04355.
- L-Homoserine <=> L-Aspartate 4-semialdehyde. L-Homoserine + NAD+ <=> L-Aspartate 4-semialdehyde + NADH + H+ (R01773, EC 1.1.1.3). Catalysed by bifunctional aspartokinase / homoserine dehydrogenase 1: thrA; bifunctional aspartokinase / homoserine dehydrogenase 2: metL.
- L-Homoserine <=> L-Aspartate 4-semialdehyde. L-Homoserine + NADP+ <=> L-Aspartate 4-semialdehyde + NADPH + H+ (R01775, EC 1.1.1.3). Catalysed by bifunctional aspartokinase / homoserine dehydrogenase 1: thrA; bifunctional aspartokinase / homoserine dehydrogenase 2: metL.
- L-Homoserine <=> O-Succinyl-L-homoserine. Succinyl-CoA + L-Homoserine <=> CoA + O-Succinyl-L-homoserine (R01777, EC 2.3.1.46). Catalysed by homoserine O-succinyltransferase/O-acetyltransferase: AU37_20545.
- Pectin <=> Pectate. Pectin + n H2O <=> n Methanol + Pectate (R02362, EC 3.1.1.11). Catalysed by pectinesterase: AU37_03790.
- L-Rhamnose <=> L-Rhamnulose (R02437, EC 5.3.1.14). Catalysed by L-rhamnose isomerase: AU37_19845.
- L-Rhamnulose <=> L-Rhamnulose 1-phosphate. ATP + L-Rhamnulose <=> ADP + L-Rhamnulose 1-phosphate (R03014, EC 2.7.1.5). Catalysed by rhamnulokinase: AU37_19850.
- L-Rhamnulose 1-phosphate <=> (S)-Lactaldehyde + Glycerone phosphate. L-Rhamnulose 1-phosphate <=> Glycerone phosphate + (S)-Lactaldehyde (R02263, EC 4.1.2.19). Catalysed by rhamnulose-1-phosphate aldolase: AU37_19840.
- L-Rhamnonate <=> 2-Dehydro-3-deoxy-L-rhamnonate. L-Rhamnonate <=> 2-Dehydro-3-deoxy-L-rhamnonate + H2O (R03774, EC 4.2.1.90). Catalysed by L-rhamnonate dehydratase: AU37_11500.
- 2-Dehydro-3-deoxy-L-rhamnonate <=> (S)-Lactaldehyde. 2-Dehydro-3-deoxy-L-rhamnonate <=> (S)-Lactaldehyde + Pyruvate (R02261, EC 4.1.2.53). Catalysed by 2-dehydro-3-deoxy-L-rhamnonate aldolase: AU37_11490.
- D-Mannonate <=> D-Fructuronate. D-Mannonate + NAD+ <=> D-Fructuronate + NADH + H+ (R02454, EC 1.1.1.57). Catalysed by fructuronate reductase: AU37_07970, AU37_15155.
- Trimethylamine N-oxide <=> Trimethylamine. Trimethylamine + 2 Ferricytochrome c + H2O <=> Trimethylamine N-oxide + 2 Ferrocytochrome c + 2 H+ (R02560, EC 1.7.2.3). Catalysed by trimethylamine-N-oxide reductase (cytochrome c): AU37_18770.
- 4-Hydroxyphenylacetate <=> 3,4-Dihydroxyphenylacetate. 4-Hydroxyphenylacetate + Oxygen + NADH + H+ <=> 3,4-Dihydroxyphenylacetate + NAD+ + H2O (R02698, EC 1.14.14.9). Catalysed by 4-hydroxyphenylacetate 3-monooxygenase: AU37_04960; flavin reductase (NADH): hpaC (AU37_04955).
- N-Succinyl-LL-2,6-diaminoheptanedioate <=> LL-2,6-Diaminoheptanedioate. N-Succinyl-LL-2,6-diaminoheptanedioate + H2O <=> Succinate + LL-2,6-Diaminoheptanedioate (R02734, EC 3.5.1.18). Catalysed by succinyl-diaminopimelate desuccinylase: AU37_12500.
- LL-2,6-Diaminoheptanedioate <=> meso-2,6-Diaminoheptanedioate (R02735, EC 5.1.1.7). Catalysed by diaminopimelate epimerase: dapF (AU37_19340).
- meso-2,6-Diaminoheptanedioate <=> L-Lysine. meso-2,6-Diaminoheptanedioate <=> L-Lysine + CO2 (R00451, EC 4.1.1.20). Catalysed by diaminopimelate decarboxylase: AU37_14520.
- Oxamate + Carbamoyl phosphate <=> Oxalureate. Carbamoyl phosphate + Oxamate <=> Orthophosphate + Oxalureate (R02937, EC 2.1.3.5). Catalysed by oxamate carbamoyltransferase subunit AllF: AU37_02595; oxamate carbamoyltransferase subunit AllG: AU37_02600; oxamate carbamoyltransferase subunit AllH: AU37_02605.
- L-Fucose <=> L-Fuculose (R03163, EC 5.3.1.25, 5.3.1.3). Catalysed by L-fucose/D-arabinose isomerase: fucI (AU37_14330).
- L-Fuculose <=> L-Fuculose 1-phosphate. ATP + L-Fuculose <=> ADP + L-Fuculose 1-phosphate (R03241, EC 2.7.1.51). Catalysed by L-fuculokinase: AU37_14335.
- L-Fuculose 1-phosphate <=> (S)-Lactaldehyde + Glycerone phosphate. L-Fuculose 1-phosphate <=> Glycerone phosphate + (S)-Lactaldehyde (R02262, EC 4.1.2.17). Catalysed by L-fuculose-phosphate aldolase: AU37_14320.
- D-Fructose <=> D-Fructose 1-phosphate. Protein N(pi)-phospho-L-histidine + D-Fructose <=> Protein histidine + D-Fructose 1-phosphate (R03232, EC 2.7.1.202). Catalysed by fructose PTS system EIIBC or EIIC component: AU37_11115.
- Geraniol <=> Geranial. Geraniol + NADP+ <=> Geranial + NADPH + H+ (R03581, EC 1.1.1.183). Catalysed by alcohol/geraniol dehydrogenase (NADP+): AU37_21875.
- 7-Methyl-3-oxo-6-octenoyl-CoA <=> 5-Methylhex-4-enoyl-CoA + Acetyl-CoA. 7-Methyl-3-oxo-6-octenoyl-CoA + CoA <=> 5-Methylhex-4-enoyl-CoA + Acetyl-CoA (R08091, EC 2.3.1.16). Catalysed by acetyl-CoA acyltransferase: fadI, fadA.
- (2E)-5-Methylhexa-2,4-dienoyl-CoA <=> 3-Hydroxy-5-methylhex-4-enoyl-CoA. (2E)-5-Methylhexa-2,4-dienoyl-CoA + H2O <=> 3-Hydroxy-5-methylhex-4-enoyl-CoA (R08093, EC 4.2.1.17). Catalysed by 3-hydroxyacyl-CoA dehydrogenase / enoyl-CoA hydratase / 3-hydroxybutyryl-CoA epimerase: fadJ; 3-hydroxyacyl-CoA dehydrogenase / enoyl-CoA hydratase / 3-hydroxybutyryl-CoA epimerase / enoyl-CoA isomerase: fadB.
- 3-Hydroxy-5-methylhex-4-enoyl-CoA <=> 5-Methyl-3-oxo-4-hexenoyl-CoA. 3-Hydroxy-5-methylhex-4-enoyl-CoA + NAD+ <=> 5-Methyl-3-oxo-4-hexenoyl-CoA + NADH + H+ (R08094, EC 1.1.1.35). Catalysed by 3-hydroxyacyl-CoA dehydrogenase / enoyl-CoA hydratase / 3-hydroxybutyryl-CoA epimerase: fadJ; 3-hydroxyacyl-CoA dehydrogenase / enoyl-CoA hydratase / 3-hydroxybutyryl-CoA epimerase / enoyl-CoA isomerase: fadB.
- 5-Methyl-3-oxo-4-hexenoyl-CoA <=> 3-Methylcrotonyl-CoA. 5-Methyl-3-oxo-4-hexenoyl-CoA + CoA <=> 3-Methylcrotonyl-CoA + Acetyl-CoA (R08095, EC 2.3.1.16). Catalysed by acetyl-CoA acyltransferase: fadI, fadA.
- 2-Aminoethylphosphonate <=> Phosphonoacetaldehyde. 2-Aminoethylphosphonate + Pyruvate <=> Phosphonoacetaldehyde + L-Alanine (R04152, EC 2.6.1.37). Catalysed by 2-aminoethylphosphonate-pyruvate transaminase: AU37_02105.
- O-Phospho-L-serine <=> 3-Phosphonooxypyruvate. O-Phospho-L-serine + 2-Oxoglutarate <=> 3-Phosphonooxypyruvate + L-Glutamate (R04173, EC 2.6.1.52). Catalysed by phosphoserine aminotransferase: AU37_04560.
- 2,3,4,5-Tetrahydrodipicolinate <=> (2S,4S)-4-Hydroxy-2,3,4,5-tetrahydrodipicolinate. 2,3,4,5-Tetrahydrodipicolinate + NAD+ + H2O <=> (2S,4S)-4-Hydroxy-2,3,4,5-tetrahydrodipicolinate + NADH + H+ (R04198, EC 1.17.1.8). Catalysed by 4-hydroxy-tetrahydrodipicolinate reductase: AU37_00320.
- 2,3,4,5-Tetrahydrodipicolinate <=> (2S,4S)-4-Hydroxy-2,3,4,5-tetrahydrodipicolinate. 2,3,4,5-Tetrahydrodipicolinate + NADP+ + H2O <=> (2S,4S)-4-Hydroxy-2,3,4,5-tetrahydrodipicolinate + NADPH + H+ (R04199, EC 1.17.1.8). Catalysed by 4-hydroxy-tetrahydrodipicolinate reductase: AU37_00320.
- Protoanemonin <=> cis-Acetylacrylate. Protoanemonin + H2O <=> cis-Acetylacrylate (R05510, EC 3.1.1.45). Catalysed by carboxymethylenebutenolidase: AU37_19445.
- 2,3,4,5-Tetrahydrodipicolinate <=> N-Succinyl-2-L-amino-6-oxoheptanedioate. Succinyl-CoA + 2,3,4,5-Tetrahydrodipicolinate + H2O <=> CoA + N-Succinyl-2-L-amino-6-oxoheptanedioate (R04365, EC 2.3.1.117). Catalysed by 2,3,4,5-tetrahydropyridine-2,6-dicarboxylate N-succinyltransferase: dapD (AU37_01090).
- N-Succinyl-LL-2,6-diaminoheptanedioate <=> N-Succinyl-2-L-amino-6-oxoheptanedioate. N-Succinyl-LL-2,6-diaminoheptanedioate + 2-Oxoglutarate <=> N-Succinyl-2-L-amino-6-oxoheptanedioate + L-Glutamate (R04475, EC 2.6.1.17). Catalysed by acetylornithine/N-succinyldiaminopimelate aminotransferase: argD (AU37_17005).
- cis-4-Carboxymethylenebut-2-en-4-olide <=> 2-Maleylacetate. cis-4-Carboxymethylenebut-2-en-4-olide + H2O <=> 2-Maleylacetate (R03893, EC 3.1.1.45). Catalysed by carboxymethylenebutenolidase: AU37_19445.
- Chloroacetic acid <=> Glycolate. Chloroacetic acid + H2O <=> Glycolate + Hydrochloric acid (R05287, EC 3.8.1.3). Catalysed by haloacetate dehalogenase: AU37_01600.
- trans-3-Chloro-2-propene-1-ol <=> trans-3-Chloroallyl aldehyde. trans-3-Chloro-2-propene-1-ol + NAD+ <=> trans-3-Chloroallyl aldehyde + NADH + H+ (R05233, EC 1.1.1.1). Catalysed by alcohol dehydrogenase: AU37_19835; S-(hydroxymethyl)glutathione dehydrogenase / alcohol dehydrogenase: AU37_07360; acetaldehyde dehydrogenase / alcohol dehydrogenase: AU37_06615; alcohol dehydrogenase, propanol-preferring: adhP.
- cis-3-Chloro-2-propene-1-ol <=> cis-3-Chloroallyl aldehyde. cis-3-Chloro-2-propene-1-ol + NAD+ <=> cis-3-Chloroallyl aldehyde + NADH + H+ (R05234, EC 1.1.1.1). Catalysed by alcohol dehydrogenase: AU37_19835; S-(hydroxymethyl)glutathione dehydrogenase / alcohol dehydrogenase: AU37_07360; acetaldehyde dehydrogenase / alcohol dehydrogenase: AU37_06615; alcohol dehydrogenase, propanol-preferring: adhP.
- Phenylacetaldehyde <=> Phenylacetic acid. Phenylacetaldehyde + NAD+ + H2O <=> Phenylacetic acid + NADH + H+ (R02536, EC 1.2.1.39). Catalysed by phenylacetaldehyde dehydrogenase: AU37_15115.
- Benzoylacetyl-CoA <=> Benzoyl-CoA. Benzoylacetyl-CoA + CoA <=> Benzoyl-CoA + Acetyl-CoA (R05506, EC 2.3.1.16). Catalysed by acetyl-CoA acyltransferase: fadI, fadA.
- cis-2-Chloro-4-carboxymethylenebut-2-en-1,4-olide <=> 2-Chloromaleylacetate. cis-2-Chloro-4-carboxymethylenebut-2-en-1,4-olide + H2O <=> 2-Chloromaleylacetate (R05511, EC 3.1.1.45). Catalysed by carboxymethylenebutenolidase: AU37_19445.
- trans-4-Carboxymethylenebut-2-en-4-olide <=> 2-Maleylacetate. trans-4-Carboxymethylenebut-2-en-4-olide + H2O <=> 2-Maleylacetate (R06838, EC 3.1.1.45). Catalysed by carboxymethylenebutenolidase: AU37_19445.
- D-Mannonate <=> 2-Dehydro-3-deoxy-D-gluconate. D-Mannonate <=> 2-Dehydro-3-deoxy-D-gluconate + H2O (R05606, EC 4.2.1.8). Catalysed by mannonate dehydratase: AU37_15150; mannonate dehydratase: AU37_07415, AU37_07985.
- 2,5-Dichloro-carboxymethylenebut-2-en-4-olide <=> 2,5-Dichloro-4-oxohex-2-enedioate. 2,5-Dichloro-carboxymethylenebut-2-en-4-olide + H2O <=> 2,5-Dichloro-4-oxohex-2-enedioate (R06835, EC 3.1.1.45). Catalysed by carboxymethylenebutenolidase: AU37_19445.
- 1-Hydroxymethylnaphthalene <=> 1-Naphthaldehyde. 1-Hydroxymethylnaphthalene + NAD+ <=> 1-Naphthaldehyde + NADH + H+ (R06917, EC 1.1.1.1). Catalysed by alcohol dehydrogenase: AU37_19835; S-(hydroxymethyl)glutathione dehydrogenase / alcohol dehydrogenase: AU37_07360; acetaldehyde dehydrogenase / alcohol dehydrogenase: AU37_06615; alcohol dehydrogenase, propanol-preferring: adhP.
- (2-Naphthyl)methanol <=> 2-Naphthaldehyde. (2-Naphthyl)methanol + NAD+ <=> 2-Naphthaldehyde + NADH + H+ (R06927, EC 1.1.1.1). Catalysed by alcohol dehydrogenase: AU37_19835; S-(hydroxymethyl)glutathione dehydrogenase / alcohol dehydrogenase: AU37_07360; acetaldehyde dehydrogenase / alcohol dehydrogenase: AU37_06615; alcohol dehydrogenase, propanol-preferring: adhP.
- 3-Hydroxy-5-oxohexanoate <=> 3-Hydroxy-5-oxohexanoyl-CoA. 3-Hydroxy-5-oxohexanoate + Acetyl-CoA <=> 3-Hydroxy-5-oxohexanoyl-CoA + Acetate (R07832, EC 2.8.3.8). Catalysed by acetate CoA-transferase: AU37_08740.
- Trinitrotoluene <=> 4-Hydroxylamino-2,6-dinitrotoluene. Trinitrotoluene + 2 NADPH + 2 H+ <=> 4-Hydroxylamino-2,6-dinitrotoluene + 2 NADP+ + H2O (R08014, EC 1.-.-.-). Catalysed by nitroreductase: AU37_04245; nitroreductase / dihydropteridine reductase: AU37_02795; N-ethylmaleimide reductase: AU37_08340.
- 2,4-Diamino-6-nitrotoluene <=> 2,4-Diamino-6-hydroxylaminotoluene (R08034, EC 1.12.99.6). Catalysed by hydrogenase large subunit: AU37_06415, AU37_07820, AU37_15210; hydrogenase small subunit: AU37_06420, AU37_07815, AU37_15225.
- Trinitrotoluene <=> 4-Hydroxylamino-2,6-dinitrotoluene. Trinitrotoluene + 2 NADH + 2 H+ <=> 4-Hydroxylamino-2,6-dinitrotoluene + 2 NAD+ + H2O (R08017, EC 1.-.-.-). Catalysed by nitroreductase: AU37_04245; nitroreductase / dihydropteridine reductase: AU37_02795; N-ethylmaleimide reductase: AU37_08340.
- Trinitrotoluene <=> 2-Hydroxylamino-4,6-dinitrotoluene. Trinitrotoluene + 2 NADH + 2 H+ <=> 2-Hydroxylamino-4,6-dinitrotoluene + 2 NAD+ + H2O (R08042, EC 1.-.-.-). Catalysed by nitroreductase: AU37_04245; nitroreductase / dihydropteridine reductase: AU37_02795; N-ethylmaleimide reductase: AU37_08340.
- Nerol <=> cis-Citral. Nerol + NADP+ <=> cis-Citral + NADPH + H+ (R08083, EC 1.1.1.183). Catalysed by alcohol/geraniol dehydrogenase (NADP+): AU37_21875.
- 5-Fluoromuconolactone <=> 2-Maleylacetate. 5-Fluoromuconolactone + H2O <=> 2-Maleylacetate + Hydrofluoric acid (R08120, EC 3.1.1.45). Catalysed by carboxymethylenebutenolidase: AU37_19445.
- 4-Fluoromuconolactone <=> 2-Maleylacetate. 4-Fluoromuconolactone + H2O <=> 2-Maleylacetate + Hydrofluoric acid (R08121, EC 3.1.1.45). Catalysed by carboxymethylenebutenolidase: AU37_19445.
- 2,3,5-Trichlorodienelactone <=> 2,3,5-Trichloromaleylacetate. 2,3,5-Trichlorodienelactone + H2O <=> 2,3,5-Trichloromaleylacetate (R09136, EC 3.1.1.45). Catalysed by carboxymethylenebutenolidase: AU37_19445.
- 3-Chloro-2-methyldienelactone <=> 3-Chloro-2-methylmaleylacetate. 3-Chloro-2-methyldienelactone + H2O <=> 3-Chloro-2-methylmaleylacetate (R09220, EC 3.1.1.45). Catalysed by carboxymethylenebutenolidase: AU37_19445.
- 2-Chloro-5-methyl-cis-dienelactone <=> 2-Chloro-5-methylmaleylacetate. 2-Chloro-5-methyl-cis-dienelactone + H2O <=> 2-Chloro-5-methylmaleylacetate (R09222, EC 3.1.1.45). Catalysed by carboxymethylenebutenolidase: AU37_19445.
- 2-Amino-2-deoxy-D-gluconate <=> D-Glucosaminate-6-phosphate. 2-Amino-2-deoxy-D-gluconate + Protein N(pi)-phospho-L-histidine <=> D-Glucosaminate-6-phosphate + Protein histidine (R10407, EC 2.7.1.203). Catalysed by D-glucosaminate PTS system EIIA component: AU37_18540; D-glucosaminate PTS system EIIB component: AU37_18535; D-glucosaminate PTS system EIIC component: AU37_18530; D-glucosaminate PTS system EIID component: AU37_18525.
- D-Glucosaminate-6-phosphate <=> 2-Dehydro-3-deoxy-6-phospho-D-gluconate. D-Glucosaminate-6-phosphate <=> 2-Dehydro-3-deoxy-6-phospho-D-gluconate + Ammonia (R10408, EC 4.3.1.29). Catalysed by D-glucosaminate-6-phosphate ammonia-lyase: AU37_18520.
- 3,24-Dioxocholest-4-en-26-oyl-CoA <=> 3-Oxochol-4-en-24-oyl-CoA. 3,24-Dioxocholest-4-en-26-oyl-CoA + CoA <=> 3-Oxochol-4-en-24-oyl-CoA + Propanoyl-CoA (R13467, EC 2.3.1.16). Catalysed by acetyl-CoA acyltransferase: fadI, fadA.
- 3,22-Dioxochol-4-en-24-oyl-CoA <=> 3-Oxopregnene-20-carboxyl-CoA. 3,22-Dioxochol-4-en-24-oyl-CoA + CoA <=> 3-Oxopregnene-20-carboxyl-CoA + Acetyl-CoA (R13471, EC 2.3.1.16). Catalysed by acetyl-CoA acyltransferase: fadI, fadA.
- 3-[(3aS,4S,5R,7aS)-5-Hydroxy-7a-methyl-1-oxooctahydro-1H-inden-4-yl]-3-oxopropanoyl-CoA <=> (3aS,4S,5R,7aS)-5-Hydroxy-7a-methyl-1-oxooctahydro-1H-indene-4-carboxyl-CoA + Acetyl-CoA. 3-[(3aS,4S,5R,7aS)-5-Hydroxy-7a-methyl-1-oxooctahydro-1H-inden-4-yl]-3-oxopropanoyl-CoA + CoA <=> (3aS,4S,5R,7aS)-5-Hydroxy-7a-methyl-1-oxooctahydro-1H-indene-4-carboxyl-CoA + Acetyl-CoA (R13479, EC 2.3.1.16). Catalysed by acetyl-CoA acyltransferase: fadI, fadA.
- 9-Carboxy-6-methyl-3,7-dioxononanoyl-CoA <=> 7-Carboxy-4-methyl-5-oxoheptanoyl-CoA. 9-Carboxy-6-methyl-3,7-dioxononanoyl-CoA + CoA <=> 7-Carboxy-4-methyl-5-oxoheptanoyl-CoA + Acetyl-CoA (R13483, EC 2.3.1.16). Catalysed by acetyl-CoA acyltransferase: fadI, fadA.

[Other genes on the map]
- AU37_14545: 5-keto-4-deoxyuronate isomerase [K01815; EC 5.3.1.17]
- AU37_14340: fucose isomerase [K02431; EC 5.1.3.29]
- AU37_18775: trimethylamine N-oxide reductase cytochrome c-type subunit [K03532]
- torD (AU37_18765): molecular chaperone TorD [K03533]
- AU37_12770: 2Fe-2S ferredoxin [K04755]

Name of this pathway: Microbial metabolism in diverse environments - Salmonella enterica subsp. enterica serovar Enteritidis EC20090193
KEGG pathway seno01120

[Modules complete in this genome]
- Pentose phosphate pathway (Pentose phosphate cycle) (M00004)
- Pentose phosphate pathway, oxidative phase, glucose-6P => ribulose-5P (M00006)
- Pentose phosphate pathway, non-oxidative phase, fructose-6P => ribose-5P (M00007)
- Entner-Doudoroff pathway, glucose-6P => glyceraldehyde-3P + pyruvate (M00008)
- Assimilatory sulfate reduction, sulfate => H2S (M00176)
- Homoprotocatechuate degradation, homoprotocatechuate => 2-oxohept-3-enedioate (M00533)
- Ascorbate degradation, ascorbate => D-xylulose-5P (M00550)
- Dissimilatory nitrate reduction, nitrate => ammonia (M00530)
- Phosphate acetyltransferase-acetate kinase pathway, acetyl-CoA => acetate (M00579)
- CAM (Crassulacean acid metabolism), dark (M00168)
- Lysine degradation, bacteria, L-lysine => succinate (M00956)
- Methylcitrate cycle (M00982)

[Related pathways]
- Glycolysis / Gluconeogenesis; Citrate cycle (TCA cycle); Pentose phosphate pathway; Fructose and mannose metabolism; Ascorbate and aldarate metabolism; Purine metabolism; Glycine, serine and threonine metabolism; Lysine biosynthesis; Lysine degradation; Tyrosine metabolism; Phenylalanine metabolism; Chlorocyclohexane and chlorobenzene degradation; Benzoate degradation; Fluorobenzoate degradation; Phosphonate and phosphinate metabolism; Inositol phosphate metabolism; Pyruvate metabolism; Toluene degradation; Chloroalkane and chloroalkene degradation; Naphthalene degradation; Aminobenzoate degradation; Glyoxylate and dicarboxylate metabolism; Nitrotoluene degradation; Styrene degradation; Methane metabolism; Carbon fixation by Calvin cycle; Other carbon fixation pathways; Vitamin B6 metabolism; Nicotinate and nicotinamide metabolism; Pinene, camphor and geraniol degradation; Nitrogen metabolism; Sulfur metabolism; Caprolactam degradation
